AGORA2 Streptococcus agalactiae LMG 15095: O-glycan degradation
Organism: Streptococcus agalactiae LMG 15095
4 reactions and 1 gene.

reaction | equation | compartment | EC | gene rule | PMID
GD1BS: GD1b synthase | CMP-N-acetyl-beta-neuraminate(2-) + ganglioside GM1 <=> CMP + GD1b + H+ | cytosol | - | SAG0091_RS112420 | -
GD2S: GD2 synthase | N-Acetyl-D-galactosaminyl-1,4-beta-N-acetylneuraminyl-2,3-alpha-D- galactosyl-1,4-beta-D-glucosylceramide + CMP-N-acetyl-beta-neuraminate(2-) <=> CMP + GD2 + H+ | cytosol | - | SAG0091_RS112420 | -
GQ1S: GQ1 synthase | CMP-N-acetyl-beta-neuraminate(2-) + GT1a <=> CMP + GQ1 + H+ | cytosol | - | SAG0091_RS112420 | -
GT1BS: GT1b synthase | CMP-N-acetyl-beta-neuraminate(2-) + N-acetylneuraminosyl-D-galactosyl-N-acetyl-D-galactosaminyl-(N-acetylneuraminosyl)-D-galactosyl-D-glucosylceramide dianion <=> CMP + GT1b + H+ | cytosol | - | SAG0091_RS112420 | -